Metabolic pathways - Butyrivibrio fibrisolvens (part 5 of 5)
KEGG pathway bfi01100
Organism: Butyrivibrio fibrisolvens (Prokaryotes > Bacteria > Clostridia > Butyrivibrio)
Projected from a reference pathway through KEGG orthologs, so not all of it need apply to this organism.

## Further reactions
- dCDP <=> dCMP. ATP + dCMP <=> ADP + dCDP (R01665, EC 2.7.4.25). Catalysed by CMP/dCMP kinase: CIY_18110.
- L-Alanine <=> D-Alanine (R00401, EC 5.1.1.1). Catalysed by alanine racemase: CIY_22240.
- Indole <=> L-Tryptophan. L-Serine + Indole <=> L-Tryptophan + H2O (R00674, EC 4.2.1.20). Catalysed by tryptophan synthase alpha chain: CIY_15080; tryptophan synthase beta chain: CIY_15060.
- O-Phospho-L-serine <=> L-Cysteine. O-Phospho-L-serine + Hydrogen sulfide <=> L-Cysteine + Orthophosphate (R07274, EC 2.5.1.47). Catalysed by cysteine synthase: CIY_11960.
- Thymine <=> Thymidine. Thymidine + Orthophosphate <=> Thymine + 2-Deoxy-D-ribose 1-phosphate (R01570, EC 2.4.2.2). Catalysed by pyrimidine-nucleoside phosphorylase: CIY_19730.
- Thymidine <=> dTMP. ATP + Thymidine <=> ADP + dTMP (R01567, EC 2.7.1.21). Catalysed by thymidine kinase: CIY_26470.
- dTTP <=> dTMP. dTTP + H2O <=> dTMP + Diphosphate (R11323, EC 3.6.1.-). Catalysed by nucleoside triphosphate pyrophosphatase: CIY_17420.
- Thymidine <=> dTMP. dTMP + H2O <=> Thymidine + Orthophosphate (R01569, EC 3.1.3.5). Catalysed by 5'/3'-nucleotidase: CIY_16520; 5'-nucleotidase / UDP-sugar diphosphatase: CIY_22480.
- Biotin <=> Biotinyl-5'-AMP. ATP + Biotin <=> Diphosphate + Biotinyl-5'-AMP (R01074, EC 6.3.4.15). Catalysed by BirA family transcriptional regulator, biotin operon repressor / biotin---[acetyl-CoA-carboxylase] ligase: CIY_28790, CIY_33270.
- Biotinyl-5'-AMP <=> Holo-[carboxylase]. Biotinyl-5'-AMP + Apo-[carboxylase] <=> AMP + Holo-[carboxylase] (R05145, EC 6.3.4.15). Catalysed by BirA family transcriptional regulator, biotin operon repressor / biotin---[acetyl-CoA-carboxylase] ligase: CIY_28790, CIY_33270.
- HCO3- <=> CO2. HCO3- + H+ <=> CO2 + H2O (R10092, EC 4.2.1.1). Catalysed by carbonic anhydrase: CIY_20120.
- Starch <=> Dextrin. Starch <=> Dextrin + Maltose (R02112, EC 3.2.1.1, 3.2.1.133). Catalysed by alpha-amylase: CIY_12200; cyclomaltodextrinase / maltogenic alpha-amylase / neopullulanase: CIY_11140.
- Cyclomaltodextrin <=> Maltodextrin. Cyclomaltodextrin + H2O <=> Maltodextrin (R03122, EC 3.2.1.54). Catalysed by cyclomaltodextrinase / maltogenic alpha-amylase / neopullulanase: CIY_11140.
- Maltodextrin <=> Maltose. Maltodextrin + H2O <=> Maltose (R11262, EC 3.2.1.1, 3.2.1.133). Catalysed by alpha-amylase: CIY_12200; cyclomaltodextrinase / maltogenic alpha-amylase / neopullulanase: CIY_11140.
- Maltose <=> D-Glucose. Maltose + H2O <=> 2 D-Glucose (R00028, EC 3.2.1.20). Catalysed by alpha-glucosidase: CIY_05460, CIY_23290.
- Maltose <=> D-Glucose. Amylose + n D-Glucose <=> n Maltose (R05196, EC 2.4.1.25). Catalysed by 4-alpha-glucanotransferase: CIY_07220.
- Tetrahydrobiopterin <=> 7,8-Dihydrobiopterin. Tetrahydrobiopterin + NADP+ <=> 7,8-Dihydrobiopterin + NADPH + H+ (R11765, EC 1.5.1.3). Catalysed by dihydrofolate reductase: CIY_01280.
- Naringenin 7-O-beta-D-glucoside <=> Naringin. Naringin + H2O <=> Naringenin 7-O-beta-D-glucoside + beta-L-Rhamnose (R13064, EC 3.2.1.40). Catalysed by alpha-L-rhamnosidase: CIY_19200, CIY_34460.
- Naringenin <=> Naringenin 7-O-beta-D-glucoside. Naringenin 7-O-beta-D-glucoside + H2O <=> Naringenin + beta-D-Glucose (R13081, EC 3.2.1.21). Catalysed by beta-glucosidase: CIY_07250, CIY_10090, CIY_10240, CIY_32940, CIY_32960; beta-glucosidase: CIY_34510.
- (S)-4-Hydroxymandelonitrile <=> Dhurrin. Dhurrin + H2O <=> (S)-4-Hydroxymandelonitrile + beta-D-Glucose (R10035, EC 3.2.1.21). Catalysed by beta-glucosidase: CIY_07250, CIY_10090, CIY_10240, CIY_32940, CIY_32960; beta-glucosidase: CIY_34510.
- Molybdoenzyme molybdenum cofactor <=> Guanylyl molybdenum cofactor. Molybdoenzyme molybdenum cofactor + GTP <=> Guanylyl molybdenum cofactor + Diphosphate (R11581, EC 2.7.7.77). Catalysed by molybdenum cofactor guanylyltransferase: CIY_30260.
- Propanoate <=> Propanoyl phosphate. ATP + Propanoate <=> ADP + Propanoyl phosphate (R01353, EC 2.7.2.1). Catalysed by acetate kinase: CIY_20620.
- D-Tagatose 6-phosphate <=> D-Tagatose 1,6-bisphosphate. D-Tagatose 6-phosphate + ATP <=> D-Tagatose 1,6-bisphosphate + ADP (R03236, EC 2.7.1.11). Catalysed by 6-phosphofructokinase 1: CIY_25040; ATP-dependent phosphofructokinase / diphosphate-dependent phosphofructokinase: CIY_29440, CIY_31360, CIY_33570.
- D-Tagatose 6-phosphate <=> D-Tagatose 1,6-bisphosphate. CTP + D-Tagatose 6-phosphate <=> CDP + D-Tagatose 1,6-bisphosphate (R03237, EC 2.7.1.11). Catalysed by 6-phosphofructokinase 1: CIY_25040.
- D-Tagatose 6-phosphate <=> D-Tagatose 1,6-bisphosphate. UTP + D-Tagatose 6-phosphate <=> UDP + D-Tagatose 1,6-bisphosphate (R03238, EC 2.7.1.11). Catalysed by 6-phosphofructokinase 1: CIY_25040.
- D-Tagatose 6-phosphate <=> D-Tagatose 1,6-bisphosphate. ITP + D-Tagatose 6-phosphate <=> IDP + D-Tagatose 1,6-bisphosphate (R03239, EC 2.7.1.11). Catalysed by 6-phosphofructokinase 1: CIY_25040.
- Agmatine <=> N-Carbamoylputrescine. Agmatine + H2O <=> N-Carbamoylputrescine + Ammonia (R01416, EC 3.5.3.12). Catalysed by agmatine deiminase: CIY_29930.
- N-Carbamoylputrescine <=> Putrescine. N-Carbamoylputrescine + H2O <=> Putrescine + CO2 + Ammonia (R01152, EC 3.5.1.53). Catalysed by N-carbamoylputrescine amidase: CIY_29920.
- 4-Aminobutyraldehyde <=> 4-Aminobutanoate. 4-Aminobutyraldehyde + NADP+ + H2O <=> 4-Aminobutanoate + NADPH + H+ (R01986, EC 1.2.1.3). Catalysed by aldehyde dehydrogenase (NAD+): CIY_22910.
- 4-Aminobutyraldehyde <=> 4-Aminobutanoate. 4-Aminobutyraldehyde + NAD+ + H2O <=> 4-Aminobutanoate + NADH + H+ (R02549, EC 1.2.1.3). Catalysed by aldehyde dehydrogenase (NAD+): CIY_22910.
- Putrescine <=> N-Acetylputrescine. Acetyl-CoA + Putrescine <=> CoA + N-Acetylputrescine (R01154, EC 2.3.1.57). Catalysed by diamine N-acetyltransferase: CIY_09640, CIY_09660.
- Agmatine <=> N1-[(S)-3-amino-3-carboxypropyl]agmatine. N1-[(S)-3-amino-3-carboxypropyl]agmatine + NADP+ + H2O <=> Agmatine + L-Aspartate 4-semialdehyde + NADPH + H+ (R13291, EC 1.5.1.55). Catalysed by carboxyaminopropylagmatine dehydrogenase: CIY_29960.
- 3'-Phosphoadenylyl sulfate <=> Adenylyl sulfate. 3'-Phosphoadenylyl sulfate + H2O <=> Adenylyl sulfate + Orthophosphate (R00508, EC 3.1.3.7). Catalysed by bifunctional oligoribonuclease and PAP phosphatase NrnA: CIY_17840.
- D-Galactose <=> D-Tagatose (R13545, EC 5.3.1.4). Catalysed by L-arabinose isomerase: CIY_08300, CIY_11310.
- UDP-L-arabinose <=> UDP-L-arabinofuranose (R09009, EC 5.4.99.9). Catalysed by UDP-galactopyranose mutase: CIY_28160.
- Arabinan <=> L-Arabinose. Arabinan + H2O <=> Arabinan + L-Arabinose (R01762, EC 3.2.1.55). Catalysed by alpha-L-arabinofuranosidase: CIY_12790, CIY_14200; arabinoxylan arabinofuranohydrolase: CIY_23730.
- Lactose <=> alpha-D-Glucose + D-Galactose. Lactose + H2O <=> alpha-D-Glucose + D-Galactose (R01678, EC 3.2.1.23). Catalysed by beta-galactosidase: CIY_15760, CIY_29790.
- Raffinose <=> Sucrose. Raffinose + H2O <=> D-Galactose + Sucrose (R01103, EC 3.2.1.22). Catalysed by alpha-galactosidase: CIY_15800.
- Raffinose <=> Melibiose. Raffinose + H2O <=> Melibiose + D-Fructose (R02410, EC 3.2.1.26). Catalysed by beta-fructofuranosidase: CIY_20130, CIY_23550, CIY_23650.
- Melibiose <=> D-Glucose. Melibiose + H2O <=> D-Galactose + D-Glucose (R01101, EC 3.2.1.22). Catalysed by alpha-galactosidase: CIY_15800.
- Stachyose <=> D-Gal alpha 1->6D-Gal alpha 1->6D-Glucose. Stachyose + H2O <=> D-Gal alpha 1->6D-Gal alpha 1->6D-Glucose + D-Fructose (R03635, EC 3.2.1.26). Catalysed by beta-fructofuranosidase: CIY_20130, CIY_23550, CIY_23650.
- D-Gal alpha 1->6D-Gal alpha 1->6D-Glucose <=> D-Galactose. D-Gal alpha 1->6D-Gal alpha 1->6D-Glucose + H2O <=> D-Galactose + Melibiose (R05549, EC 3.2.1.22). Catalysed by alpha-galactosidase: CIY_15800.
- Raffinose <=> Stachyose. Stachyose + H2O <=> Raffinose + D-Galactose (R03634, EC 3.2.1.22). Catalysed by alpha-galactosidase: CIY_15800.
- sn-Glycerol 3-phosphate <=> Glycerone phosphate. sn-Glycerol 3-phosphate + NAD+ <=> Glycerone phosphate + NADH + H+ (R00842, EC 1.1.1.94). Catalysed by glycerol-3-phosphate dehydrogenase (NAD(P)+): CIY_20210.
- sn-Glycerol 3-phosphate <=> Glycerone phosphate. sn-Glycerol 3-phosphate + NADP+ <=> Glycerone phosphate + NADPH + H+ (R00844, EC 1.1.1.94). Catalysed by glycerol-3-phosphate dehydrogenase (NAD(P)+): CIY_20210.
- sn-Glycerol 3-phosphate <=> Glycerol. ATP + Glycerol <=> ADP + sn-Glycerol 3-phosphate (R00847, EC 2.7.1.30). Catalysed by glycerol kinase: CIY_02410.
- sn-Glycerol 3-phosphate <=> Glycerone phosphate. sn-Glycerol 3-phosphate + FAD <=> Glycerone phosphate + FADH2 (R00848, EC 1.1.5.3). Catalysed by glycerol-3-phosphate dehydrogenase: CIY_02390.
- sn-Glycerol 3-phosphate <=> 1-Acyl-sn-glycerol 3-phosphate. Acyl phosphate + sn-Glycerol 3-phosphate <=> 1-Acyl-sn-glycerol 3-phosphate + Orthophosphate (R12241, EC 2.3.1.275). Catalysed by acyl phosphate:glycerol-3-phosphate acyltransferase: CIY_20220.
- Ethylene glycol <=> Glycolaldehyde. Ethylene glycol + NAD+ <=> Glycolaldehyde + NADH + H+ (R01781, EC 1.1.1.77). Catalysed by lactaldehyde reductase: CIY_11260.
- Lactosylceramide <=> Globotriaosylceramide. H2O + Globotriaosylceramide <=> D-Galactose + Lactosylceramide (R05961, EC 3.2.1.22). Catalysed by alpha-galactosidase: CIY_15800.
- CDP-diacylglycerol <=> Phosphatidylglycerophosphate. CDP-diacylglycerol + sn-Glycerol 3-phosphate <=> CMP + Phosphatidylglycerophosphate (R01801, EC 2.7.8.5). Catalysed by CDP-diacylglycerol---glycerol-3-phosphate 3-phosphatidyltransferase: CIY_18510.
- Phosphatidylglycerophosphate <=> Phosphatidylglycerol. Phosphatidylglycerophosphate + H2O <=> Phosphatidylglycerol + Orthophosphate (R02029, EC 3.1.3.27). Catalysed by phosphatidylglycerophosphatase: CIY_10300.
- D-Glucose 6-phosphate <=> D-Glucose. ATP + D-Glucose <=> ADP + D-Glucose 6-phosphate (R00299, EC 2.7.1.2). Catalysed by glucokinase: CIY_06820.
- D-Glucose 6-phosphate <=> D-Fructose 6-phosphate (R00771, EC 5.3.1.9). Catalysed by glucose-6-phosphate isomerase: CIY_28610.
- Lactosylceramide <=> Glucosylceramide. Lactosylceramide + H2O <=> Glucosylceramide + D-Galactose (R03355, EC 3.2.1.23). Catalysed by beta-galactosidase: CIY_15760, CIY_29790.
- Cys-Gly <=> Glycine + L-Cysteine. Cys-Gly + H2O <=> L-Cysteine + Glycine (R00899, EC 3.4.13.-). Catalysed by dipeptidase D: CIY_29450.
- R-S-Cysteinylglycine <=> S-Substituted L-cysteine. R-S-Cysteinylglycine + H2O <=> S-Substituted L-cysteine + Glycine (R04951, EC 3.4.13.-). Catalysed by dipeptidase D: CIY_29450.
- Glutathione disulfide <=> Glutathione. Hydrogen peroxide + 2 Glutathione <=> Glutathione disulfide + 2 H2O (R00274, EC 1.11.1.9). Catalysed by glutathione peroxidase: CIY_08370.
- Nitroalkane <=> Nitrite. Ethylnitronate + Oxygen + Reduced FMN <=> Acetaldehyde + Nitrite + FMN + H2O (R00025, EC 1.13.12.16). Catalysed by nitronate monooxygenase: CIY_24100.
- 4-Hydroxy-2-oxoglutarate <=> Glyoxylate. 4-Hydroxy-2-oxoglutarate <=> Pyruvate + Glyoxylate (R00470, EC 4.1.3.42). Catalysed by 2-dehydro-3-deoxyphosphogluconate aldolase / (4S)-4-hydroxy-2-oxoglutarate aldolase: CIY_24190.
- L-Asparagine <=> L-Aspartate. L-Asparagine + H2O <=> L-Aspartate + Ammonia (R00485, EC 3.5.1.1). Catalysed by L-asparaginase: CIY_04320.
- L-Asparagine <=> L-Aspartate. ATP + L-Aspartate + L-Glutamine + H2O <=> AMP + Diphosphate + L-Asparagine + L-Glutamate (R00578, EC 6.3.5.4). Catalysed by asparagine synthase (glutamine-hydrolysing): CIY_15180.
- ITP <=> IMP. ITP + H2O <=> IMP + Diphosphate (R00720, EC 3.6.1.66). Catalysed by XTP/dITP diphosphohydrolase: CIY_24480.
- D-Sorbitol <=> D-Fructose. D-Sorbitol + NAD+ <=> D-Fructose + NADH + H+ (R00875, EC 1.1.1.14). Catalysed by L-iditol 2-dehydrogenase: CIY_06310.
- P1,P4-Bis(5'-uridyl) tetraphosphate <=> UTP. P1,P4-Bis(5'-uridyl) tetraphosphate + H2O <=> UTP + UMP (R00969, EC 3.6.1.17). Catalysed by bis(5'-nucleosidyl)-tetraphosphatase: CIY_19060.
- ADP-ribose <=> D-Ribose 5-phosphate. ADP-ribose + H2O <=> AMP + D-Ribose 5-phosphate (R01054, EC 3.6.1.13, 3.6.1.-). Catalysed by ADP-ribose diphosphatase: CIY_01780, CIY_15980.
- P1,P4-Bis(5'-guanosyl) tetraphosphate <=> GTP. P1,P4-Bis(5'-guanosyl) tetraphosphate + H2O <=> GTP + GMP (R01232, EC 3.6.1.17). Catalysed by bis(5'-nucleosidyl)-tetraphosphatase: CIY_19060.
- O-Acetyl-L-homoserine <=> L-Homocysteine. O-Acetyl-L-homoserine + Hydrogen sulfide <=> L-Homocysteine + Acetate (R01287, EC 2.5.1.49). Catalysed by O-acetylhomoserine (thiol)-lyase: CIY_11840, CIY_11950, CIY_26570.
- 1,4-beta-D-Xylan <=> D-Xylose. D-Xylose + 1,4-beta-D-Xylan <=> 1,4-beta-D-Xylan + H2O (R01433, EC 3.2.1.37). Catalysed by xylan 1,4-beta-xylosidase: CIY_10110.
- Cob(I)alamin <=> Cobamide coenzyme. ATP + Cob(I)alamin <=> Triphosphate + Cobamide coenzyme (R01492, EC 2.5.1.17). Catalysed by cob(I)alamin adenosyltransferase: CIY_07440.
- Deoxycytidine <=> dCMP. dCMP + H2O <=> Deoxycytidine + Orthophosphate (R01664, EC 3.1.3.5). Catalysed by 5'/3'-nucleotidase: CIY_16520; 5'-nucleotidase / UDP-sugar diphosphatase: CIY_22480.
- (R)-S-Lactoylglutathione <=> (R)-Lactate. (R)-S-Lactoylglutathione + H2O <=> Glutathione + (R)-Lactate (R01736, EC 3.1.2.6). Catalysed by hydroxyacylglutathione hydrolase: CIY_09320.
- O-Acetyl-L-homoserine <=> L-Homoserine. Acetyl-CoA + L-Homoserine <=> CoA + O-Acetyl-L-homoserine (R01776, EC 2.3.1.31). Catalysed by homoserine O-succinyltransferase/O-acetyltransferase: CIY_16110.
- O-Acetyl-L-homoserine <=> L-Homocysteine. O-Acetyl-L-homoserine + Thiosulfate + Thioredoxin + H+ <=> L-Homocysteine + Sulfite + Thioredoxin disulfide + Acetate (R02026). Catalysed by O-acetylhomoserine (thiol)-lyase: CIY_11840, CIY_11950, CIY_26570.
- Imidazole-4-acetaldehyde <=> Imidazole-4-acetate. Imidazole-4-acetaldehyde + NAD+ + H2O <=> Imidazole-4-acetate + NADH + H+ (R04065, EC 1.2.1.3). Catalysed by aldehyde dehydrogenase (NAD+): CIY_22910.
- Propane-1,2-diol <=> (S)-Lactaldehyde. Propane-1,2-diol + NAD+ <=> (S)-Lactaldehyde + NADH + H+ (R02257, EC 1.1.1.77). Catalysed by lactaldehyde reductase: CIY_11260.
- Nicotinamide-beta-riboside <=> Nicotinamide. Nicotinamide-beta-riboside + Orthophosphate <=> Nicotinamide + alpha-D-Ribose 1-phosphate (R02294, EC 2.4.2.1). Catalysed by purine-nucleoside phosphorylase: CIY_01240.
- Nicotinamide-beta-riboside <=> Nicotinamide D-ribonucleotide. Nicotinamide D-ribonucleotide + H2O <=> Nicotinamide-beta-riboside + Orthophosphate (R02323, EC 3.1.3.5). Catalysed by 5'/3'-nucleotidase: CIY_16520; 5'-nucleotidase / UDP-sugar diphosphatase: CIY_22480.
- Nicotinamide D-ribonucleotide <=> Nicotinate D-ribonucleotide. Nicotinamide D-ribonucleotide + H2O <=> Nicotinate D-ribonucleotide + Ammonia (R02322, EC 3.5.1.42). Catalysed by nicotinamide-nucleotide amidase: CIY_18520.
- L-Rhamnulose <=> L-Rhamnulose 1-phosphate. ATP + L-Rhamnulose <=> ADP + L-Rhamnulose 1-phosphate (R03014, EC 2.7.1.5). Catalysed by rhamnulokinase: CIY_11300.
- L-Rhamnulose 1-phosphate <=> Glycerone phosphate. L-Rhamnulose 1-phosphate <=> Glycerone phosphate + (S)-Lactaldehyde (R02263, EC 4.1.2.19). Catalysed by rhamnulose-1-phosphate aldolase: CIY_11320.
- Deoxyuridine <=> dUMP. ATP + Deoxyuridine <=> ADP + dUMP (R02099, EC 2.7.1.21). Catalysed by thymidine kinase: CIY_26470.
- Deoxyuridine <=> dUMP. dUMP + H2O <=> Deoxyuridine + Orthophosphate (R02102, EC 3.1.3.5). Catalysed by 5'/3'-nucleotidase: CIY_16520; 5'-nucleotidase / UDP-sugar diphosphatase: CIY_22480.
- Deoxyuridine <=> Uracil. Deoxyuridine + Orthophosphate <=> Uracil + 2-Deoxy-D-ribose 1-phosphate (R02484, EC 2.4.2.2, 2.4.2.1). Catalysed by pyrimidine-nucleoside phosphorylase: CIY_19730; purine-nucleoside phosphorylase: CIY_01240.
- (R)-S-Lactoylglutathione <=> Methylglyoxal. (R)-S-Lactoylglutathione <=> Glutathione + Methylglyoxal (R02530, EC 4.4.1.5). Catalysed by lactoylglutathione lyase: CIY_09880.
- beta-D-Fructose 6-phosphate <=> alpha-D-Glucose 6-phosphate. alpha-D-Glucose 6-phosphate <=> beta-D-Fructose 6-phosphate (R02740, EC 5.3.1.9). Catalysed by glucose-6-phosphate isomerase: CIY_28610.
- 2-Deoxy-D-ribose 5-phosphate <=> D-Glyceraldehyde 3-phosphate. 2-Deoxy-D-ribose 5-phosphate <=> D-Glyceraldehyde 3-phosphate + Acetaldehyde (R01066, EC 4.1.2.4). Catalysed by deoxyribose-phosphate aldolase: CIY_25330.
- 3-Oxoacyl-[acyl-carrier protein] <=> (3R)-3-Hydroxyacyl-[acyl-carrier protein]. (3R)-3-Hydroxyacyl-[acyl-carrier protein] + NADP+ <=> 3-Oxoacyl-[acyl-carrier protein] + NADPH + H+ (R02767, EC 1.1.1.100). Catalysed by 3-oxoacyl-[acyl-carrier protein] reductase: CIY_04030, CIY_07780.
- (3R)-3-Hydroxyacyl-[acyl-carrier protein] <=> trans-2,3-Dehydroacyl-[acyl-carrier protein]. (3R)-3-Hydroxyacyl-[acyl-carrier protein] <=> trans-2,3-Dehydroacyl-[acyl-carrier protein] + H2O (R10208, EC 4.2.1.59). Catalysed by 3-hydroxyacyl-[acyl-carrier-protein] dehydratase: CIY_07800.
- UDP-N-acetylmuramoyl-L-alanyl-gamma-D-glutamyl-L-lysine <=> UDPMurNAc(oyl-L-Ala-D-gamma-Glu-L-Lys-D-Ala-D-Ala). ATP + UDP-N-acetylmuramoyl-L-alanyl-gamma-D-glutamyl-L-lysine + D-Alanyl-D-alanine <=> ADP + Orthophosphate + UDPMurNAc(oyl-L-Ala-D-gamma-Glu-L-Lys-D-Ala-D-Ala) (R04573, EC 6.3.2.10). Catalysed by UDP-N-acetylmuramoyl-tripeptide--D-alanyl-D-alanine ligase: CIY_03990.
- UDPMurNAc(oyl-L-Ala-D-gamma-Glu-L-Lys-D-Ala-D-Ala) <=> MurAc(oyl-L-Ala-D-gamma-Glu-L-Lys-D-Ala-D-Ala)-diphospho-undecaprenol. UDPMurNAc(oyl-L-Ala-D-gamma-Glu-L-Lys-D-Ala-D-Ala) + di-trans,poly-cis-Undecaprenyl phosphate <=> UMP + MurAc(oyl-L-Ala-D-gamma-Glu-L-Lys-D-Ala-D-Ala)-diphospho-undecaprenol (R05629, EC 2.7.8.13). Catalysed by phospho-N-acetylmuramoyl-pentapeptide-transferase: CIY_14960.
- MurAc(oyl-L-Ala-D-gamma-Glu-L-Lys-D-Ala-D-Ala)-diphospho-undecaprenol <=> Undecaprenyl-diphospho-N-acetylmuramoyl-(N-acetylglucosamine)-L-alanyl-gamma-D-glutamyl-L-lysyl-D-alanyl-D-alanine. MurAc(oyl-L-Ala-D-gamma-Glu-L-Lys-D-Ala-D-Ala)-diphospho-undecaprenol + UDP-N-acetyl-alpha-D-glucosamine <=> Undecaprenyl-diphospho-N-acetylmuramoyl-(N-acetylglucosamine)-L-alanyl-gamma-D-glutamyl-L-lysyl-D-alanyl-D-alanine + UDP (R05662, EC 2.4.1.227). Catalysed by UDP-N-acetylglucosamine--N-acetylmuramyl-(pentapeptide) pyrophosphoryl-undecaprenol N-acetylglucosamine transferase: CIY_28830.
- P1,P4-Bis(5'-xanthosyl) tetraphosphate <=> XTP. P1,P4-Bis(5'-xanthosyl) tetraphosphate + H2O <=> XTP + Xanthosine 5'-phosphate (R02805, EC 3.6.1.17). Catalysed by bis(5'-nucleosidyl)-tetraphosphatase: CIY_19060.
- XTP <=> Xanthosine 5'-phosphate. XTP + H2O <=> Xanthosine 5'-phosphate + Diphosphate (R02720, EC 3.6.1.66). Catalysed by XTP/dITP diphosphohydrolase: CIY_24480.
- Pantetheine <=> Pantetheine 4'-phosphate. ATP + Pantetheine <=> ADP + Pantetheine 4'-phosphate (R02971, EC 2.7.1.33). Catalysed by type III pantothenate kinase: CIY_28770.
- 3-Mercaptolactate <=> Mercaptopyruvate. 3-Mercaptolactate + NAD+ <=> Mercaptopyruvate + NADH + H+ (R03104, EC 1.1.1.27). Catalysed by L-lactate dehydrogenase: CIY_31450.
- UDP-N-acetylmuramoyl-L-alanine <=> UDP-N-acetylmuramate. ATP + UDP-N-acetylmuramate + L-Alanine <=> ADP + Orthophosphate + UDP-N-acetylmuramoyl-L-alanine (R03193, EC 6.3.2.8). Catalysed by UDP-N-acetylmuramate--alanine ligase: CIY_06640.
- 4-Trimethylammoniobutanal <=> 4-Trimethylammoniobutanoate. 4-Trimethylammoniobutanal + NAD+ + H2O <=> 4-Trimethylammoniobutanoate + NADH + H+ (R03283, EC 1.2.1.3). Catalysed by aldehyde dehydrogenase (NAD+): CIY_22910.
- 3'-AMP <=> Adenosine. 3'-AMP + H2O <=> Adenosine + Orthophosphate (R01562, EC 3.1.3.6). Catalysed by 5'/3'-nucleotidase: CIY_16520.
- 3'-UMP <=> Uridine. 3'-UMP + H2O <=> Uridine + Orthophosphate (R01877, EC 3.1.3.6). Catalysed by 5'/3'-nucleotidase: CIY_16520.
- Carbamate <=> Carbamoyl phosphate. ATP + Carbamate <=> ADP + Carbamoyl phosphate (R01395, EC 2.7.2.2, 6.3.5.5). Catalysed by carbamate kinase: CIY_26230; carbamoyl-phosphate synthase large subunit: CIY_22920; carbamoyl-phosphate synthase small subunit: CIY_22930.
- D-Allose 6-phosphate <=> D-Allulose 6-phosphate (R09030, EC 5.3.1.6). Catalysed by ribose 5-phosphate isomerase B: CIY_10310, CIY_34780.
- Glutaminyl-tRNA <=> L-Glutamine. ATP + L-Glutamine + tRNA(Gln) <=> AMP + Diphosphate + Glutaminyl-tRNA (R03652, EC 6.1.1.18). Catalysed by glutaminyl-tRNA synthetase: CIY_17170.
- L-Glutamyl-tRNA(Gln) <=> L-Glutamate. ATP + L-Glutamate + tRNA(Gln) <=> AMP + Diphosphate + L-Glutamyl-tRNA(Gln) (R03651, EC 6.1.1.24). Catalysed by nondiscriminating glutamyl-tRNA synthetase: CIY_21430.
- 3'-CMP <=> Cytidine. 3'-CMP + H2O <=> Cytidine + Orthophosphate (R02370, EC 3.1.3.6). Catalysed by 5'/3'-nucleotidase: CIY_16520.
- alpha-D-Galactosyl-(1->4)-beta-D-galactosyl-(1->4)-beta-D-glucosyl-(1<->1)-ceramide <=> Lactosylceramide. alpha-D-Galactosyl-(1->4)-beta-D-galactosyl-(1->4)-beta-D-glucosyl-(1<->1)-ceramide + H2O <=> D-Galactose + Lactosylceramide (R03618, EC 3.2.1.22). Catalysed by alpha-galactosidase: CIY_15800.
- 2-Methylbut-2-enoyl-CoA <=> (S)-2-Methylbutanoyl-CoA. (S)-2-Methylbutanoyl-CoA + Acceptor <=> 2-Methylbut-2-enoyl-CoA + Reduced acceptor (R03172, EC 1.3.8.1). Catalysed by butyryl-CoA dehydrogenase: CIY_01180.
- 5-Hydroxyindoleacetaldehyde <=> 5-Hydroxyindoleacetate. 5-Hydroxyindoleacetaldehyde + NAD+ + H2O <=> 5-Hydroxyindoleacetate + H+ + NADH (R04903, EC 1.2.1.3). Catalysed by aldehyde dehydrogenase (NAD+): CIY_22910.
- L-Selenocystathionine <=> Selenohomocysteine. L-Selenocystathionine + H2O <=> Selenohomocysteine + Ammonia + Pyruvate (R04941, EC 4.4.1.13). Catalysed by cysteine-S-conjugate beta-lyase: CIY_24120.
- Selenohomocysteine <=> L-Selenomethionine. Selenohomocysteine + 5-Methyltetrahydropteroyltri-L-glutamate <=> L-Selenomethionine + Tetrahydropteroyltri-L-glutamate (R09365, EC 2.1.1.13). Catalysed by 5-methyltetrahydrofolate--homocysteine methyltransferase: CIY_22400.
- L-Selenomethionine <=> Selenomethionyl-tRNA(Met). ATP + L-Selenomethionine + tRNA(Met) <=> AMP + Diphosphate + Selenomethionyl-tRNA(Met) (R04773, EC 6.1.1.10). Catalysed by methionyl-tRNA synthetase: CIY_30800.
- Guanosine 3'-phosphate <=> Guanosine. Guanosine 3'-phosphate + H2O <=> Guanosine + Orthophosphate (R02148, EC 3.1.3.6). Catalysed by 5'/3'-nucleotidase: CIY_16520.
- trans-3-Chloroacrylic acid <=> trans-3-Chloroallyl aldehyde. trans-3-Chloroallyl aldehyde + H2O <=> trans-3-Chloroacrylic acid + 2 H+ (R05237, EC 1.2.1.3). Catalysed by aldehyde dehydrogenase (NAD+): CIY_22910.
- cis-3-Chloroacrylic acid <=> cis-3-Chloroallyl aldehyde. cis-3-Chloroallyl aldehyde + H2O <=> cis-3-Chloroacrylic acid + 2 H+ (R05238, EC 1.2.1.3). Catalysed by aldehyde dehydrogenase (NAD+): CIY_22910.
- Chloroacetic acid <=> Chloroacetaldehyde. Chloroacetaldehyde + NAD+ + H2O <=> Chloroacetic acid + NADH + H+ (R05286, EC 1.2.1.3). Catalysed by aldehyde dehydrogenase (NAD+): CIY_22910.
- Cobalt-precorrin 3 <=> Cobalt-precorrin 4. Cobalt-precorrin 3 + S-Adenosyl-L-methionine <=> Cobalt-precorrin 4 + S-Adenosyl-L-homocysteine (R05809, EC 2.1.1.131). Catalysed by precorrin-3B C17-methyltransferase / cobalt-factor III methyltransferase: CIY_15480.
- L-Allothreonine <=> Glycine. L-Allothreonine <=> Glycine + Acetaldehyde (R06171, EC 4.1.2.48). Catalysed by threonine aldolase: CIY_02250.
- scyllo-Inositol <=> 2,4,6/3,5-Pentahydroxycyclohexanone. scyllo-Inositol + NADP+ <=> 2,4,6/3,5-Pentahydroxycyclohexanone + NADPH + H+ (R09954, EC 1.1.1.-). Catalysed by scyllo-inositol 2-dehydrogenase (NADP+): CIY_15620.
- Linamarin <=> Acetone cyanohydrin. Linamarin + H2O <=> Acetone cyanohydrin + beta-D-Glucose (R10040, EC 3.2.1.21). Catalysed by beta-glucosidase: CIY_07250, CIY_10090, CIY_10240, CIY_32940, CIY_32960; beta-glucosidase: CIY_34510.
- (S)-2-Aminobutanoate <=> 2-Oxobutanoate. (S)-2-Aminobutanoate + 2-Oxoglutarate <=> 2-Oxobutanoate + L-Glutamate (R10991, EC 2.6.1.42). Catalysed by branched-chain amino acid aminotransferase: CIY_09380.
- Isomaltose <=> D-Glucose. Isomaltose + H2O <=> alpha-D-Glucose + D-Glucose (R01718, EC 3.2.1.10). Catalysed by oligo-1,6-glucosidase: CIY_31210.
- Acyl-[acyl-carrier protein] <=> Acyl phosphate. Acyl-[acyl-carrier protein] + Orthophosphate <=> Acyl phosphate + Acyl-carrier protein (R12240, EC 2.3.1.274). Catalysed by phosphate acyltransferase: CIY_20570.
- UDP-N-acetylmuramoyl-L-alanine <=> UDP-N-acetyl-alpha-D-muramoyl-L-alanyl-L-glutamate. ATP + UDP-N-acetylmuramoyl-L-alanine + L-Glutamate <=> ADP + Orthophosphate + UDP-N-acetyl-alpha-D-muramoyl-L-alanyl-L-glutamate (R12272, EC 6.3.2.53). Catalysed by UDP-N-acetylmuramoyl-L-alanine---L-glutamate ligase: CIY_04060.
- UDP-N-acetyl-alpha-D-muramoyl-L-alanyl-L-glutamate <=> UDP-N-acetylmuramoyl-L-alanyl-D-glutamate. ATP + UDP-N-acetyl-alpha-D-muramoyl-L-alanyl-L-glutamate + H2O <=> AMP + Diphosphate + UDP-N-acetylmuramoyl-L-alanyl-D-glutamate (R12271, EC 5.1.1.23). Catalysed by UDP-N-acetyl-alpha-D-muramoyl-L-alanyl-L-glutamate epimerase: CIY_04050.
- Daidzin <=> Daidzein. Daidzin + H2O <=> Daidzein + beta-D-Glucose (R13051, EC 3.2.1.21). Catalysed by beta-glucosidase: CIY_07250, CIY_10090, CIY_10240, CIY_32940, CIY_32960; beta-glucosidase: CIY_34510.
- Acyl-[acyl-carrier protein] + Malonyl-[acyl-carrier protein] <=> 3-Oxoacyl-[acyl-carrier protein] + CO2 + Acyl-carrier protein (R02768, EC 2.3.1.179). Catalysed by 3-oxoacyl-[acyl-carrier-protein] synthase II: CIY_07790.

## Other genes on the map
- CIY_29550: ATP synthase F1 subcomplex alpha subunit [K02111; EC 7.1.2.2, 7.2.2.1]
- CIY_08460: ATP synthase F1 subcomplex beta subunit [K02112; EC 7.1.2.2, 7.2.2.1]
- CIY_29530: ATP synthase F1 subcomplex beta subunit [K02112; EC 7.1.2.2, 7.2.2.1]
- CIY_29560: ATP synthase F1 subcomplex delta subunit [K02113]
- CIY_08470: ATP synthase F1 subcomplex epsilon subunit [K02114]
- CIY_29520: ATP synthase F1 subcomplex epsilon subunit [K02114]
- CIY_08450: ATP synthase, F1 gamma subunit [K02115]
- CIY_29540: ATP synthase F1 subcomplex gamma subunit [K02115]
- CIY_12810: NADH dehydrogenase, FAD-containing subunit [K03885; EC 1.6.5.9]
- CIY_18360: Cell division protein FtsI/penicillin-binding protein 2 [K05364]
- CIY_02610: Membrane carboxypeptidase/penicillin-binding protein [K05366; EC 2.4.99.28, 3.4.16.4]
- CIY_19510: Cell division protein FtsI/penicillin-binding protein 2 [K05515; EC 3.4.16.4]
- CIY_08360: D-alanyl-D-alanine carboxypeptidase [K07258; EC 3.4.16.4]
- CIY_17430: D-alanyl-D-alanine carboxypeptidase [K07258; EC 3.4.16.4]
- CIY_30320: D-alanyl-D-alanine carboxypeptidase [K07258; EC 3.4.16.4]
- CIY_14950: Cell division protein FtsI/penicillin-binding protein 2 [K08384]
- CIY_09120: N-acyl-D-glucosamine 2-epimerase [K18479; EC 5.3.1.31]

## Modules complete in this genome
- Lysine biosynthesis, DAP dehydrogenase pathway, aspartate => lysine (M00526)
- Lysine biosynthesis, DAP aminotransferase pathway, aspartate => lysine (M00527)
- Valine/isoleucine biosynthesis, pyruvate => valine / 2-oxobutanoate => isoleucine (M00019)
- Serine biosynthesis, glycerate-3P => serine (M00020)
- Cysteine biosynthesis, serine => cysteine (M00021)
- Tryptophan biosynthesis, chorismate => tryptophan (M00023)
- Ornithine biosynthesis, glutamate => ornithine (M00028)
- De novo pyrimidine biosynthesis, glutamine (+ PRPP) => UMP (M00051)
- beta-Oxidation, acyl-CoA synthesis (M00086)
- Glucuronate degradation, glucuronate => pyruvate + glyceraldehyde-3P (M00061)
- C1-unit interconversion, prokaryotes (M00140)
- PRPP biosynthesis, ribose-5P => PRPP (M00005)
- Pentose phosphate pathway, non-oxidative phase, fructose-6P => ribose-5P (M00007)
- Proline biosynthesis, glutamate => proline (M00015)
- Threonine biosynthesis, aspartate => homoserine => threonine (M00018)
- Isoleucine biosynthesis, threonine => 2-oxobutanoate => isoleucine (M00570)
- Phosphate acetyltransferase-acetate kinase pathway, acetyl-CoA => acetate (M00579)
- Leucine biosynthesis, 2-oxoisovalerate => 2-oxoisocaproate (M00432)
- Fatty acid biosynthesis, elongation (M00083)
- Pyruvate oxidation, pyruvate => acetyl-CoA (M00307)
- Phosphatidylethanolamine (PE) biosynthesis, PA => PS => PE (M00093)
- Arginine biosynthesis, ornithine => arginine (M00844)
- Glycogen biosynthesis, glucose-1P => glycogen/starch (M00854)
- PreQ1 biosynthesis, GTP => 7-Aminomethyl-7-deazaguanine (M00988)
- UDP-Galf biosynthesis, UDP-Glc => UDP-Galf (M01004)

## Related pathways
- Glycolysis / Gluconeogenesis; Citrate cycle (TCA cycle); Pentose phosphate pathway; Pentose and glucuronate interconversions; Fructose and mannose metabolism; Galactose metabolism; Ascorbate and aldarate metabolism; Fatty acid biosynthesis; Fatty acid degradation; Oxidative phosphorylation; Arginine biosynthesis; Purine metabolism; Pyrimidine metabolism; Alanine, aspartate and glutamate metabolism; Glycine, serine and threonine metabolism; Monobactam biosynthesis; Cysteine and methionine metabolism; Valine, leucine and isoleucine degradation; Valine, leucine and isoleucine biosynthesis; Lysine biosynthesis; Lysine degradation; Arginine and proline metabolism; Carbapenem biosynthesis; Histidine metabolism; Tyrosine metabolism; Phenylalanine metabolism; Benzoate degradation; Tryptophan metabolism; Phenylalanine, tyrosine and tryptophan biosynthesis; Novobiocin biosynthesis; beta-Alanine metabolism; Taurine and hypotaurine metabolism; Selenocompound metabolism; Cyanoamino acid metabolism; D-Amino acid metabolism; Glutathione metabolism; Starch and sucrose metabolism; Other glycan degradation; Amino sugar and nucleotide sugar metabolism; Streptomycin biosynthesis; Polyketide sugar unit biosynthesis; Lipopolysaccharide biosynthesis; O-Antigen nucleotide sugar biosynthesis; Exopolysaccharide biosynthesis; Peptidoglycan biosynthesis; Teichoic acid biosynthesis; Glycerolipid metabolism; Inositol phosphate metabolism; Glycerophospholipid metabolism; Sphingolipid metabolism; Pyruvate metabolism; Chloroalkane and chloroalkene degradation; Glyoxylate and dicarboxylate metabolism; Propanoate metabolism; Butanoate metabolism; C5-Branched dibasic acid metabolism; One carbon pool by folate; Methane metabolism; Carbon fixation by Calvin cycle; Other carbon fixation pathways; Thiamine metabolism; Riboflavin metabolism; Vitamin B6 metabolism; Nicotinate and nicotinamide metabolism; Pantothenate and CoA biosynthesis; Biotin metabolism; Folate biosynthesis; Porphyrin metabolism; Terpenoid backbone biosynthesis; Limonene degradation; Nitrogen metabolism; Sulfur metabolism; Degradation of flavonoids; Biosynthesis of various plant secondary metabolites
